AGORA2 Enterococcus faecalis TX2137: Glycerophospholipid metabolism (part 2 of 2)
Organism: Enterococcus faecalis TX2137
177 reactions and 62 genes.

- Glycerol 3-phosphate + H+ + fa1coa,Iso-C14:0 CoA Isotetradecanoyl-CoA => 1-isotetradecanoyl-sn-glycerol 3-phosphate (12-methyl-tridecanoyl, iso-C14) + CoA in the cytosol. isotetradecanoyl-glycerol-3-phosphate O-acyltransferase (EC 2.3.1.15), encoded by WP_002360243.1 or (HMPREF9494_RS06785 and HMPREF9494_RS12105).
- 1-isotetradecanoyl-sn-glycerol 3-phosphate (12-methyl-tridecanoyl, iso-C14) + fa1coa,Iso-C14:0 CoA Isotetradecanoyl-CoA => CoA + H+ + 1,2-diisotetradecanoyl-sn-glycerol 3-phosphate (12-methyl-tridecanoyl, iso-C14) in the cytosol. isotetradecanoyl-1-acylglycerol-3-phosphate O-acyltransferase (EC 2.3.1.51), encoded by HMPREF9494_RS16670 or WP_002356461.1.
- CTP + H+ + 1,2-diisotetradecanoyl-sn-glycerol 3-phosphate (12-methyl-tridecanoyl, iso-C14) => CDP-1,2-diisotetradecanoylglycerol (12-methyl-tridecanoyl, iso-C14) + Diphosphate in the cytosol. isotetradecanoyl-phosphatidate cytidylyltransferase (EC 2.7.7.41), encoded by WP_002359680.1 or HMPREF9494_RS17420.
- CDP-1,2-diisotetradecanoylglycerol (12-methyl-tridecanoyl, iso-C14) + Glycerol 3-phosphate => CMP + H+ + Phosphatidylglycerophosphate (12-methyltridecanoyl, iso-C14) in the cytosol. isotetradecanoyl-CDPdiacylglycerolsn-glycerol-3-phosphate 3-phosphatidyltransferase (EC 2.7.8.5), encoded by HMPREF9494_RS11925 or WP_002365382.1.
- H2O + Phosphatidylglycerophosphate (12-methyltridecanoyl, iso-C14) => Phosphatidylglycerol (12-methyltridecanoyl, iso-C14) + phosphate in the cytosol. isotetradecanoyl-Phosphatidylglycerophosphate phosphohydrolase (EC 3.1.3.27), encoded by WP_002377993.1.
- Glycerol 3-phosphate + H+ + fa3coa,Iso-C15:0 CoA Isopentadecanoyl-CoA => 1-isopentadecanoyl-sn-glycerol 3-phosphate (13-methyl-tetradecanoyl, iso-C15) + CoA in the cytosol. isopentadecanoyl-glycerol-3-phosphate O-acyltransferase (EC 2.3.1.15), encoded by WP_002360243.1 or (HMPREF9494_RS12105 and HMPREF9494_RS06785).
- 1-isopentadecanoyl-sn-glycerol 3-phosphate (13-methyl-tetradecanoyl, iso-C15) + fa3coa,Iso-C15:0 CoA Isopentadecanoyl-CoA => CoA + H+ + 1,2-diisopentadecanoyl-sn-glycerol 3-phosphate (13-methyl-tetradecanoyl, iso-C15) in the cytosol. isopentadecanoyl-1-acylglycerol-3-phosphate O-acyltransferase (EC 2.3.1.51), encoded by HMPREF9494_RS16670 or WP_002356461.1.
- CTP + H+ + 1,2-diisopentadecanoyl-sn-glycerol 3-phosphate (13-methyl-tetradecanoyl, iso-C15) => CDP-1,2-diisopentadecanoylglycerol (13-methyl-tetradecanoyl, iso-C15) + Diphosphate in the cytosol. isopentadecanoyl-phosphatidate cytidylyltransferase (EC 2.7.7.41), encoded by HMPREF9494_RS17420 or WP_002359680.1.
- CDP-1,2-diisopentadecanoylglycerol (13-methyl-tetradecanoyl, iso-C15) + Glycerol 3-phosphate => CMP + H+ + Phosphatidylglycerophosphate (13-methyltetradecanoyl, iso-C15) in the cytosol. isopentadecanoyl-CDPdiacylglycerolsn-glycerol-3-phosphate 3-phosphatidyltransferase (EC 2.7.8.5), encoded by WP_002365382.1 or HMPREF9494_RS11925.
- H2O + Phosphatidylglycerophosphate (13-methyltetradecanoyl, iso-C15) => Phosphatidylglycerol (13-methyltetradecanoyl, iso-C15) + phosphate in the cytosol. isopentadecanoyl-Phosphatidylglycerophosphate phosphohydrolase (EC 3.1.3.27), encoded by WP_002377993.1.
- Glycerol 3-phosphate + H+ + fa6coa,Iso-C16:0 CoA Isohexadecanoyl-CoA => 1-isohexadecanoyl-sn-glycerol 3-phosphate (14-methyl-pentadecanoyl, iso-C16) + CoA in the cytosol. isohexadecanoyl-glycerol-3-phosphate O-acyltransferase (EC 2.3.1.15), encoded by WP_002360243.1 or (HMPREF9494_RS12105 and HMPREF9494_RS06785).
- 1-isohexadecanoyl-sn-glycerol 3-phosphate (14-methyl-pentadecanoyl, iso-C16) + fa6coa,Iso-C16:0 CoA Isohexadecanoyl-CoA => CoA + H+ + 1,2-diisohexadecanoyl-sn-glycerol 3-phosphate (14-methyl-pentadecanoyl, iso-C16) in the cytosol. isohexadecanoyl-1-acylglycerol-3-phosphate O-acyltransferase (EC 2.3.1.51), encoded by HMPREF9494_RS16670 or WP_002356461.1.
- CTP + H+ + 1,2-diisohexadecanoyl-sn-glycerol 3-phosphate (14-methyl-pentadecanoyl, iso-C16) => CDP-1,2-diisohexadecanoylglycerol (14-methyl-pentadecanoyl, iso-C16) + Diphosphate in the cytosol. isohexadecanoyl-phosphatidate cytidylyltransferase (EC 2.7.7.41), encoded by WP_002359680.1 or HMPREF9494_RS17420.
- CDP-1,2-diisohexadecanoylglycerol (14-methyl-pentadecanoyl, iso-C16) + Glycerol 3-phosphate => CMP + H+ + Phosphatidylglycerophosphate (14-methylpentadecanoyl, iso-C16) in the cytosol. isohexadecanoyl-CDPdiacylglycerolsn-glycerol-3-phosphate 3-phosphatidyltransferase (EC 2.7.8.5), encoded by HMPREF9494_RS11925 or WP_002365382.1.
- H2O + Phosphatidylglycerophosphate (14-methylpentadecanoyl, iso-C16) => Phosphatidylglycerol (14-methylpentadecanoyl, iso-C16) + phosphate in the cytosol. isohexadecanoyl-Phosphatidylglycerophosphate phosphohydrolase (EC 3.1.3.27), encoded by WP_002377993.1.
- Glycerol 3-phosphate + fa11coa, Iso-C17:0 CoA Isoheptadecanoyl-CoA => 1-isoheptadecanoyl-sn-glycerol 3-phosphate (15-methyl-hexadecanoyl, iso-C17) + CoA in the cytosol. isoheptadecanoyl-glycerol-3-phosphate O-acyltransferase (EC 2.3.1.15), encoded by WP_002360243.1 or (HMPREF9494_RS06785 and HMPREF9494_RS12105).
- 1-isoheptadecanoyl-sn-glycerol 3-phosphate (15-methyl-hexadecanoyl, iso-C17) + fa11coa, Iso-C17:0 CoA Isoheptadecanoyl-CoA => CoA + 1,2-diisoheptadecanoyl-sn-glycerol 3-phosphate (15-methyl-hexadecanoyl, iso-C17) in the cytosol. isoheptadecanoyl-1-acylglycerol-3-phosphate O-acyltransferase (EC 2.3.1.51), encoded by WP_002356461.1 or HMPREF9494_RS16670.
- CTP + H+ + 1,2-diisoheptadecanoyl-sn-glycerol 3-phosphate (15-methyl-hexadecanoyl, iso-C17) => CDP-1,2-diisoheptadecanoylglycerol (15-methyl-hexadecanoyl, iso-C17) + Diphosphate in the cytosol. isoheptadecanoyl-phosphatidate cytidylyltransferase (EC 2.7.7.41), encoded by HMPREF9494_RS17420 or WP_002359680.1.
- CDP-1,2-diisoheptadecanoylglycerol (15-methyl-hexadecanoyl, iso-C17) + Glycerol 3-phosphate => CMP + H+ + Phosphatidylglycerophosphate (15-methyl-hexadecanoyl, iso-C17) in the cytosol. isoheptadecanoyl-CDPdiacylglycerolsn-glycerol-3-phosphate 3-phosphatidyltransferase (EC 2.7.8.5), encoded by HMPREF9494_RS11925 or WP_002365382.1.
- H2O + Phosphatidylglycerophosphate (15-methyl-hexadecanoyl, iso-C17) => Phosphatidylglycerol (15-methyl-hexadecanoyl, iso-C17) + phosphate in the cytosol. isoheptadecanoyl-Phosphatidylglycerophosphate phosphohydrolase (EC 3.1.3.27), encoded by WP_002377993.1.
- CDP-1,2-diisoheptadecanoylglycerol (15-methyl-hexadecanoyl, iso-C17) + L-serine => CMP + H+ + Phosphatidylserine (15-methyl-hexadecanoyl, iso-C17) in the cytosol. isoheptadecanoyl-CDPdiacylglycerol-serine O-phosphatidyltransferase (EC 2.7.8.8), no gene assigned.
- H+ + Phosphatidylserine (15-methyl-hexadecanoyl, iso-C17) => CO2 + Phosphatidylethanolamine (15-methyl-hexadecanoyl, iso-C17) in the cytosol. isoheptadecanoyl-phosphatidylserine decarboxylase (EC 4.1.1.65), no gene assigned.
- H2O + 1,2-diisoheptadecanoyl-sn-glycerol 3-phosphate (15-methyl-hexadecanoyl, iso-C17) => 1,2-Diisoheptadecanoyl-sn-glycerol + phosphate in the cytosol. isoheptadecanoyl-phosphatidic acid phosphatase (EC 3.1.3.4), no gene assigned.
- 1,2-Diisoheptadecanoyl-sn-glycerol + ATP => ADP + H+ + 1,2-diisoheptadecanoyl-sn-glycerol 3-phosphate (15-methyl-hexadecanoyl, iso-C17) in the cytosol. isoheptadecanoyl-Diacylglycerol kinase (EC 2.7.1.107), encoded by WP_002387466.1 or WP_002355572.1 or HMPREF9494_RS17800 or WP_002356498.1 or WP_002356519.1.
- CTP + Glycerol 3-phosphate + H+ => CDPglycerol + Diphosphate in the cytosol. glycerol-3-phosphate cytidylyltransferase (EC 2.7.7.39), encoded by HMPREF9494_RS06120 or WP_002360556.1.
- Glycerol 3-phosphate + NAD+ <=> Dihydroxyacetone phosphate + H+ + NADH in the cytosol. Glycerol-3-Phosphate Dehydrogenase (NAD) (EC 1.1.1.94), encoded by HMPREF9494_RS04790 or HMPREF9494_RS04790.
- Dihydroxyacetone phosphate + H2O => glycerone + phosphate in the cytosol. Alkaline Phosphatase (EC 3.1.3.1), encoded by HMPREF9494_RS03545 or WP_002361096.1 or WP_002378413.1.
- Glycerol 3-phosphate + NADP+ => Dihydroxyacetone phosphate + H+ + NADPH in the cytosol. glycerol-3-phosphate dehydrogenase (NADP) (EC 1.1.1.94), encoded by HMPREF9494_RS04790 or HMPREF9494_RS04790.
- Glycerol 3-phosphate + O2 => Dihydroxyacetone phosphate + Hydrogen peroxide in the cytosol. glycerol 3 phosphate oxidase (EC 1.1.3.21), encoded by HMPREF9494_RS13970 or WP_002378422.1.
- N-Acyl-L-amino acid + H2O <=> R total + H+ + L-2-Amino acid in the cytosol. N-Acyl-L-amino-acid amidohydrolase, encoded by WP_002367472.1.
- Acetyl-CoA + H2O + 2,3,4,5-Tetrahydrodipicolinate <=> N Acetyl L 2 amino 6 oxopimelate + CoA in the cytosol. apolipoprotein N acyl transferase (EC 2.3.1.-), encoded by 749491.3.212.peg.
- CTP + D-Fructose 6-phosphate <=> CDP + D-Fructose 1,6-bisphosphate + H+ in the cytosol. CTP:D-fructose-6-phosphate 1-phosphotransferase, encoded by HMPREF9494_RS15415.
- 1,2-Diacyl-sn-glycerol (didodecanoyl, n-C12:0) + ATP => ADP + H+ + 1,2-didodecanoyl-sn-glycerol 3-phosphate in the cytosol. diacylglycerol kinase (n-C12:0) (EC 2.7.1.107), encoded by WP_002356519.1 or WP_002356498.1 or HMPREF9494_RS17800 or WP_002355572.1 or WP_002387466.1.
- 1,2-Diacyl-sn-glycerol (ditetradecanoyl, n-C14:0) + ATP => ADP + H+ + 1,2-ditetradecanoyl-sn-glycerol 3-phosphate in the cytosol. diacylglycerol kinase (n-C14:0) (EC 2.7.1.107), encoded by WP_002356519.1 or WP_002356498.1 or HMPREF9494_RS17800 or WP_002355572.1 or WP_002387466.1.
- 1,2-Diacyl-sn-glycerol (ditetradec-7-enoyl, n-C14:1) + ATP => ADP + H+ + 1,2-ditetradec-7-enoyl-sn-glycerol 3-phosphate in the cytosol. diacylglycerol kinase (n-C14:1) (EC 2.7.1.107), encoded by WP_002356498.1 or HMPREF9494_RS17800 or WP_002356519.1 or WP_002387466.1 or WP_002355572.1.
- 1,2-Diacyl-sn-glycerol (dihexadecanoyl, n-C16:0) + ATP => ADP + H+ + 1,2-dihexadecanoyl-sn-glycerol 3-phosphate in the cytosol. diacylglycerol kinase (n-C16:0) (EC 2.7.1.107), encoded by WP_002356498.1 or HMPREF9494_RS17800 or WP_002356519.1 or WP_002387466.1 or WP_002355572.1.
- 1,2-Diacyl-sn-glycerol (dihexadec-9-enoyl, n-C16:1) + ATP => ADP + H+ + 1,2-dihexadec-9-enoyl-sn-glycerol 3-phosphate in the cytosol. diacylglycerol kinase (n-C16:1) (EC 2.7.1.107), encoded by WP_002355572.1 or WP_002387466.1 or WP_002356519.1 or WP_002356498.1 or HMPREF9494_RS17800.
- 1,2-Diacyl-sn-glycerol (dioctadec-11-enoyl, n-C18:1) + ATP => ADP + H+ + 1,2-dioctadec-11-enoyl-sn-glycerol 3-phosphate in the cytosol. diacylglycerol kinase (n-C18:1) (EC 2.7.1.107), encoded by WP_002387466.1 or WP_002355572.1 or HMPREF9494_RS17800 or WP_002356498.1 or WP_002356519.1.
- (2-Aminoethyl)phosphonate + CTP + H+ => CMP-2-aminoethylphosphonate + Diphosphate in the cytosol. Ethanolamine-Phosphate Cytidylyltransferase (EC 2.7.7.14), encoded by HMPREF9494_RS11355.
- sn-Glycero-3-phosphocholine + H2O => Choline + Glycerol 3-phosphate + H+ in the cytosol. Glycerophosphodiester Phosphodiesterase (Glycerophosphocholine) (EC 3.1.4.2, 3.1.4.46), encoded by HMPREF9494_RS06555 or WP_002364138.1 or HMPREF9494_RS13865 or HMPREF9494_RS14800 or WP_002378499.1 or WP_002363211.1.
- Choline + NADP+ <=> betaine aldehyde + H+ + NADPH in the cytosol. Choline dehydrogenase (NADP), encoded by WP_002378260.1 or WP_002378820.1 or HMPREF9494_RS06815 or HMPREF9494_RS05150 or HMPREF9494_RS08675.
- ATP + Choline => ADP + choline phosphate(1-) + H+ in the cytosol. Choline Kinase (EC 2.7.1.32), encoded by WP_002355780.1 or HMPREF9494_RS08695.
- 1,2-Dianteisopentadecanoyl-sn-glycerol + ATP => ADP + H+ + 1,2-dianteisopentadecanoyl-sn-glycerol 3-phosphate (12-methyl-tetradecanoyl, anteiso-C15) in the cytosol. anteisopentadecanoyl-Diacylglycerol kinase (EC 2.7.1.107), encoded by WP_002355572.1 or WP_002387466.1 or WP_002356519.1 or WP_002356498.1 or HMPREF9494_RS17800.
- 1,2-Diisohexadecanoyl-sn-glycerol + ATP => ADP + H+ + 1,2-diisohexadecanoyl-sn-glycerol 3-phosphate (14-methyl-pentadecanoyl, iso-C16) in the cytosol. isohexadecanoyl-Diacylglycerol kinase (EC 2.7.1.107), encoded by WP_002355572.1 or WP_002387466.1 or WP_002356519.1 or WP_002356498.1 or HMPREF9494_RS17800.
- 1,2-Diisopentadecanoyl-sn-glycerol + ATP => ADP + H+ + 1,2-diisopentadecanoyl-sn-glycerol 3-phosphate (13-methyl-tetradecanoyl, iso-C15) in the cytosol. isopentadecanoyl-Diacylglycerol kinase (EC 2.7.1.107), encoded by WP_002355572.1 or WP_002387466.1 or WP_002356519.1 or WP_002356498.1 or HMPREF9494_RS17800.
- 1,2-Diisotetradecanoyl-sn-glycerol + ATP => ADP + H+ + 1,2-diisotetradecanoyl-sn-glycerol 3-phosphate (12-methyl-tridecanoyl, iso-C14) in the cytosol. isotetradecanoyl-Diacylglycerol kinase (EC 2.7.1.107), encoded by WP_002387466.1 or WP_002355572.1 or HMPREF9494_RS17800 or WP_002356498.1 or WP_002356519.1.
- 2-Acyl-Sn-Glycero-3-Phosphocholine <=> lysophosphatidylcholine in the cytosol. Lysolecithin 2,3-acylmutase, encoded by HMPREF9494_RS14760 or HMPREF9494_RS17740 or HMPREF9494_RS15720 or WP_002356936.1.
- 1-Acyl-sn-glycero-3-phosphoethanolamine (n-C12:0) + H2O => laurate + sn-Glycero-3-phosphoethanolamine + H+ in the cytosol. Lysophospholipase L1 (2-acylglycerophosphoethanolamine, n-C12:0) (EC 3.1.1.5), encoded by HMPREF9494_RS10585.
- sn-Glycero-3-phosphoethanolamine + H2O => Ethanolamine + Glycerol 3-phosphate + H+ in the cytosol. Glycerophosphodiester phosphodiesterase (Glycerophosphoethanolamine) (EC 3.1.4.46), encoded by WP_002363211.1 or HMPREF9494_RS14800 or HMPREF9494_RS13865 or HMPREF9494_RS06555 or WP_002364138.1 or WP_002378499.1.
- 1-Acyl-sn-glycero-3-phosphoethanolamine (n-C14:0) + H2O => sn-Glycero-3-phosphoethanolamine + H+ + tetradecanoate (n-C14:0) in the cytosol. Lysophospholipase L1 (2-acylglycerophosphoethanolamine, n-C14:0) (EC 3.1.1.5), encoded by HMPREF9494_RS10585.
- 1-Acyl-sn-glycero-3-phosphoethanolamine (n-C14:1) + H2O => sn-Glycero-3-phosphoethanolamine + H+ + tetradecenoate (n-C14:1) in the cytosol. Lysophospholipase L1 (2-acylglycerophosphoethanolamine, n-C14:1) (EC 3.1.1.5), encoded by HMPREF9494_RS10585.
- 1-Acyl-sn-glycero-3-phosphoethanolamine (n-C16:0) + H2O => sn-Glycero-3-phosphoethanolamine + H+ + Hexadecanoate (n-C16:0) in the cytosol. Lysophospholipase L1 (2-acylglycerophosphoethanolamine, n-C16:0) (EC 3.1.1.5), encoded by HMPREF9494_RS10585.
- 1-Acyl-sn-glycero-3-phosphoethanolamine (n-C16:1) + H2O => sn-Glycero-3-phosphoethanolamine + H+ + Hexadecenoate (n-C16:1) in the cytosol. Lysophospholipase L1 (2-acylglycerophosphoethanolamine, n-C16:1) (EC 3.1.1.5), encoded by HMPREF9494_RS10585.
- 1-Acyl-sn-glycero-3-phosphoethanolamine (n-C18:0) + H2O => sn-Glycero-3-phosphoethanolamine + H+ + octadecanoate (n-C18:0) in the cytosol. Lysophospholipase L1 (2-acylglycerophosphoethanolamine, n-C18:0) (EC 3.1.1.5), encoded by HMPREF9494_RS10585.
- 1-Acyl-sn-glycero-3-phosphoethanolamine (n-C18:1) + H2O => sn-Glycero-3-phosphoethanolamine + H+ + octadecenoate (n-C18:1) in the cytosol. Lysophospholipase L1 (2-acylglycerophosphoethanolamine, n-C18:1) (EC 3.1.1.5), encoded by HMPREF9494_RS10585.
- 1-Acyl-sn-glycero-3-phosphoglycerol (n-C12:0) + H2O => laurate + Glycerophosphoglycerol + H+ in the cytosol. Lysophospholipase L1 (2-acylglycerophosphoglycerol, n-C12:0) (EC 3.1.1.5), encoded by HMPREF9494_RS10585.
- Glycerophosphoglycerol + H2O => Glycerol 3-phosphate + Glycerol + H+ in the cytosol. Glycerophosphodiester phosphodiesterase (Glycerophosphoglycerol) (EC 3.1.4.46), encoded by WP_002363211.1 or WP_002378499.1 or HMPREF9494_RS06555 or WP_002364138.1 or HMPREF9494_RS13865 or HMPREF9494_RS14800.
- 1-Acyl-sn-glycero-3-phosphoglycerol (n-C14:0) + H2O => Glycerophosphoglycerol + H+ + tetradecanoate (n-C14:0) in the cytosol. Lysophospholipase L1 (2-acylglycerophosphoglycerol, n-C14:0) (EC 3.1.1.5), encoded by HMPREF9494_RS10585.
- 1-Acyl-sn-glycero-3-phosphoglycerol (n-C14:1) + H2O => Glycerophosphoglycerol + H+ + tetradecenoate (n-C14:1) in the cytosol. Lysophospholipase L1 (2-acylglycerophosphoglycerol, n-C14:1) (EC 3.1.1.5), encoded by HMPREF9494_RS10585.
- 1-Acyl-sn-glycero-3-phosphoglycerol (n-C16:0) + H2O => Glycerophosphoglycerol + H+ + Hexadecanoate (n-C16:0) in the cytosol. Lysophospholipase L1 (2-acylglycerophosphoglycerol, n-C16:0) (EC 3.1.1.5), encoded by HMPREF9494_RS10585.
- 1-Acyl-sn-glycero-3-phosphoglycerol (n-C16:1) + H2O => Glycerophosphoglycerol + H+ + Hexadecenoate (n-C16:1) in the cytosol. Lysophospholipase L1 (2-acylglycerophosphoglycerol, n-C16:1) (EC 3.1.1.5), encoded by HMPREF9494_RS10585.
- 1-Acyl-sn-glycero-3-phosphoglycerol (n-C18:0) + H2O => Glycerophosphoglycerol + H+ + octadecanoate (n-C18:0) in the cytosol. Lysophospholipase L1 (2-acylglycerophosphoglycerol, n-C18:0) (EC 3.1.1.5), encoded by HMPREF9494_RS10585.
- 1-Acyl-sn-glycero-3-phosphoglycerol (n-C18:1) + H2O => Glycerophosphoglycerol + H+ + octadecenoate (n-C18:1) in the cytosol. Lysophospholipase L1 (2-acylglycerophosphoglycerol, n-C18:1) (EC 3.1.1.5), encoded by HMPREF9494_RS10585.
- 2-dodecanoyl-sn-glycerol 3-phosphate + H2O => laurate + Glycerol 3-phosphate + 2 H+ in the cytosol. Lysophospholipase L2 (2-acylglycerophosphotidate, n-C12:0) (EC 3.1.1.5), encoded by HMPREF9494_RS10585.
- 2-tetradecanoyl-sn-glycerol 3-phosphate + H2O => Glycerol 3-phosphate + 2 H+ + tetradecanoate (n-C14:0) in the cytosol. Lysophospholipase L2 (2-acylglycerophosphotidate, n-C14:0) (EC 3.1.1.5), encoded by HMPREF9494_RS10585.
- 2-tetradec-7-enoyl-sn-glycerol 3-phosphate + H2O => Glycerol 3-phosphate + 2 H+ + tetradecenoate (n-C14:1) in the cytosol. Lysophospholipase L2 (2-acylglycerophosphotidate, n-C14:1) (EC 3.1.1.5), encoded by HMPREF9494_RS10585.
- 2-hexadecanoyl-sn-glycerol 3-phosphate + H2O => Glycerol 3-phosphate + 2 H+ + Hexadecanoate (n-C16:0) in the cytosol. Lysophospholipase L2 (2-acylglycerophosphotidate, n-C16:0) (EC 3.1.1.5), encoded by HMPREF9494_RS10585.
- 2-hexadec-9-enoyl-sn-glycerol 3-phosphate + H2O => Glycerol 3-phosphate + 2 H+ + Hexadecenoate (n-C16:1) in the cytosol. Lysophospholipase L2 (2-acylglycerophosphotidate, n-C16:1) (EC 3.1.1.5), encoded by HMPREF9494_RS10585.
- 2-octadecanoyl-sn-glycerol 3-phosphate + H2O => Glycerol 3-phosphate + 2 H+ + octadecanoate (n-C18:0) in the cytosol. Lysophospholipase L2 (2-acylglycerophosphotidate, n-C18:0) (EC 3.1.1.5), encoded by HMPREF9494_RS10585.
- 2-octadec-11-enoyl-sn-glycerol 3-phosphate + H2O => Glycerol 3-phosphate + 2 H+ + octadecenoate (n-C18:1) in the cytosol. Lysophospholipase L2 (2-acylglycerophosphotidate, n-C18:1) (EC 3.1.1.5), encoded by HMPREF9494_RS10585.
- 2-Acyl-sn-glycero-3-phosphoethanolamine (n-C12:0) + H2O => laurate + sn-Glycero-3-phosphoethanolamine + H+ in the cytosol. Lysophospholipase L2 (2-acylglycerophosphoethanolamine, n-C12:0) (EC 3.1.1.5), encoded by HMPREF9494_RS10585.
- 2-Acyl-sn-glycero-3-phosphoethanolamine (n-C14:0) + H2O => sn-Glycero-3-phosphoethanolamine + H+ + tetradecanoate (n-C14:0) in the cytosol. Lysophospholipase L2 (2-acylglycerophosphoethanolamine, n-C14:0) (EC 3.1.1.5), encoded by HMPREF9494_RS10585.
- 2-Acyl-sn-glycero-3-phosphoethanolamine (n-C14:1) + H2O => sn-Glycero-3-phosphoethanolamine + H+ + tetradecenoate (n-C14:1) in the cytosol. Lysophospholipase L2 (2-acylglycerophosphoethanolamine, n-C14:1) (EC 3.1.1.5), encoded by HMPREF9494_RS10585.
- 2-Acyl-sn-glycero-3-phosphoethanolamine (n-C16:0) + H2O => sn-Glycero-3-phosphoethanolamine + H+ + Hexadecanoate (n-C16:0) in the cytosol. Lysophospholipase L2 (2-acylglycerophosphoethanolamine, n-C16:0) (EC 3.1.1.5), encoded by HMPREF9494_RS10585.
- 2-Acyl-sn-glycero-3-phosphoethanolamine (n-C16:1) + H2O => sn-Glycero-3-phosphoethanolamine + H+ + Hexadecenoate (n-C16:1) in the cytosol. Lysophospholipase L2 (2-acylglycerophosphoethanolamine, n-C16:1) (EC 3.1.1.5), encoded by HMPREF9494_RS10585.
- 2-Acyl-sn-glycero-3-phosphoethanolamine (n-C18:0) + H2O => sn-Glycero-3-phosphoethanolamine + H+ + octadecanoate (n-C18:0) in the cytosol. Lysophospholipase L2 (2-acylglycerophosphoethanolamine, n-C18:0) (EC 3.1.1.5), encoded by HMPREF9494_RS10585.
- 2-Acyl-sn-glycero-3-phosphoethanolamine (n-C18:1) + H2O => sn-Glycero-3-phosphoethanolamine + H+ + octadecenoate (n-C18:1) in the cytosol. Lysophospholipase L2 (2-acylglycerophosphoethanolamine, n-C18:1) (EC 3.1.1.5), encoded by HMPREF9494_RS10585.
- 2-Acyl-sn-glycero-3-phosphoglycerol (n-C12:0) + H2O => laurate + Glycerophosphoglycerol + H+ in the cytosol. Lysophospholipase L2 (2-acylglycerophosphoglycerol, n-C12:0) (EC 3.1.1.5), encoded by HMPREF9494_RS10585.
- 2-Acyl-sn-glycero-3-phosphoglycerol (n-C14:0) + H2O => Glycerophosphoglycerol + H+ + tetradecanoate (n-C14:0) in the cytosol. Lysophospholipase L2 (2-acylglycerophosphoglycerol, n-C14:0) (EC 3.1.1.5), encoded by HMPREF9494_RS10585.
- 2-Acyl-sn-glycero-3-phosphoglycerol (n-C14:1) + H2O => Glycerophosphoglycerol + H+ + tetradecenoate (n-C14:1) in the cytosol. Lysophospholipase L2 (2-acylglycerophosphoglycerol, n-C14:1) (EC 3.1.1.5), encoded by HMPREF9494_RS10585.
- 2-Acyl-sn-glycero-3-phosphoglycerol (n-C16:0) + H2O => Glycerophosphoglycerol + H+ + Hexadecanoate (n-C16:0) in the cytosol. Lysophospholipase L2 (2-acylglycerophosphoglycerol, n-C16:0) (EC 3.1.1.5), encoded by HMPREF9494_RS10585.
- 2-Acyl-sn-glycero-3-phosphoglycerol (n-C16:1) + H2O => Glycerophosphoglycerol + H+ + Hexadecenoate (n-C16:1) in the cytosol. Lysophospholipase L2 (2-acylglycerophosphoglycerol, n-C16:1) (EC 3.1.1.5), encoded by HMPREF9494_RS10585.
- 2-Acyl-sn-glycero-3-phosphoglycerol (n-C18:0) + H2O => Glycerophosphoglycerol + H+ + octadecanoate (n-C18:0) in the cytosol. Lysophospholipase L2 (2-acylglycerophosphoglycerol, n-C18:0) (EC 3.1.1.5), encoded by HMPREF9494_RS10585.
- 2-Acyl-sn-glycero-3-phosphoglycerol (n-C18:1) + H2O => Glycerophosphoglycerol + H+ + octadecenoate (n-C18:1) in the cytosol. Lysophospholipase L2 (2-acylglycerophosphoglycerol, n-C18:1) (EC 3.1.1.5), encoded by HMPREF9494_RS10585.
- N-methylethanolaminium phosphate(1-) + CTP + H+ <=> CDP-N-methylethanolamine + Diphosphate in the cytosol. CTP:N-methylethanolamine-phosphate cytidylyltransferase, encoded by WP_002362106.1 or HMPREF9494_RS14840 or WP_002378508.1.
- CTP + O-phosphonatoethanaminium(1-) + H+ => CDP-ethanolamine(1-) + Diphosphate in the cytosol. Phosphoethanolamine Cytidyltransferase (EC 2.7.7.14), encoded by HMPREF9494_RS11355.
- 1-alkyl 2-acylglycerol + CDP-ethanolamine(1-) + H+ => 1-alkyl 2-acylglycerol 3-phosphoethanolamine + CMP + H2O in the cytosol. Alkyl Acylglycerol Phosphoethanolamine Transferase, encoded by HMPREF9494_RS09235 or WP_002355894.1.
- CDP-ethanolamine(1-) + N-acylsphingosine => CMP + H+ + Ceramide phosphoethanolamine in the cytosol. CDP-ethanolamine:N-acylsphingosine ethanolaminephosphotransferase, encoded by WP_002401823.1.